Cardiolipin Biosynthesis CL(16:1(9Z)/18:1(9Z)/14:0/22:5(4Z,7Z,10Z,13Z,16Z)) (SMP0210019)

Organism: Homo sapiens
Category: Metabolite Pathway / Metabolic

Summary:
Cardiolipin (CL) is an important component of the inner mitochondrial membrane where it constitutes about 20% of the total lipid composition. It is essential for the optimal function of numerous enzymes that are involved in mitochondrial energy metabolism (Wikipedia). Cardiolipin biosynthesis occurs mainly in the mitochondria, but there also exists an alternative synthesis route for CDP-diacylglycerol that takes place in the endoplasmic reticulum. This second route may supplement this pathway. All membrane-localized enzymes are coloured dark green in the image. First, dihydroxyacetone phosphate (or glycerone phosphate) from glycolysis is used by the cytosolic enzyme glycerol-3-phosphate dehydrogenase [NAD(+)] to synthesize sn-glycerol 3-phosphate. Second, the mitochondrial outer membrane enzyme glycerol-3-phosphate acyltransferase esterifies an acyl-group to the sn-1 position of sn-glycerol 3-phosphate to form 1-acyl-sn-glycerol 3-phosphate (lysophosphatidic acid or LPA). Third, the enzyme 1-acyl-sn-glycerol-3-phosphate acyltransferase converts LPA into phosphatidic acid (PA or 1,2-diacyl-sn-glycerol 3-phosphate) by esterifying an acyl-group to the sn-2 position of the glycerol backbone. PA is then transferred to the inner mitochondrial membrane to continue cardiolipin synthesis. Fourth, magnesium-dependent phosphatidate cytidylyltransferase catalyzes the conversion of PA into CDP-diacylglycerol. Fifth, CDP-diacylglycerol--glycerol-3-phosphate 3-phosphatidyltransferase synthesizes phosphatidylglycerophosphate (PGP). Sixth, phosphatidylglycerophosphatase and protein-tyrosine phosphatase dephosphorylates PGP to form phosphatidylglycerol (PG). Last, cardiolipin synthase catalyzes the synthesis of cardiolipin by transferring a phosphatidyl group from a second CDP-diacylglycerol to PG. It requires a divalent metal cation cofactor.

References:
PMID 16678169, PMID 21173190, PMID 22409430, PMID 18238778, PMID 24549054, PMID 7772607, PMID 14702039, PMID 17974005